AGORA2 Escherichia coli DEC13B: Nucleotide sugar metabolism
Organism: Escherichia coli DEC13B
6 reactions and 11 genes.

reaction | equation | compartment | EC | gene rule | PMID
AGPGT: GTP:alpha-D-glucose-1-phosphate guanylyltransferase | D-Glucose 1-phosphate + GTP + H+ → GDP-glucose + Diphosphate | cytosol | - | WP_000011590.1 or BE67_RS17370 | -
DDOGE: CDP-3,6-dideoxy-D-glucose 2-epimerase | CDP-3,6-dideoxy-D-glucose ⇌ CDP-3,6-dideoxy-D-mannose | cytosol | - | WP_000866670.1 or BE67_RS03540 | -
G1PAT: ADP:glucose-1-phosphate adenylyltransferase | ADP + D-Glucose 1-phosphate + H+ ⇌ ADP alpha-D-glucoside(2-) + phosphate | cytosol | - | WP_001090345.1 | -
G1PTT: Glucose-1-Phosphate Thymidylyltransferase | dTTP + D-Glucose 1-phosphate + H+ → dTDP-glucose(2-) + Diphosphate | cytosol | 2.7.7.24 | BE67_RS19945 or BE67_RS03525 | -
TDPGDH: DTDPglucose 4, 6-Dehydratase | dTDP-glucose(2-) → dTDP-4-dehydro-6-deoxy-alpha-D-glucose(2-) + H2O | cytosol | 4.2.1.46 | BE67_RS03530 or WP_001226604.1 | -
R5PPT: ATP:D-ribose-5-phosphate 1-phosphotransferase | ATP + alpha-D-Ribose 5-phosphate ⇌ ADP + H+ + D-Ribose 1,5-bisphosphate | cytosol | - | BE67_RS15960 or WP_000068079.1 | -